Pathway: Selenocompound metabolism - Enterobacter cloacae subsp. dissolvens SDM
KEGG pathway enl00450
Organism: Enterobacter cloacae subsp. dissolvens SDM (Prokaryotes > Bacteria > Enterobacteria > Enterobacter)
Genes are placed on KEGG's reference pathway by orthology. The organism may not use every step.
Only part of this genome's gene assignments is listed here.
Class: Metabolism > Metabolism of other amino acids

Reactions:
L-Selenocysteine => L-Alanine + Hydrogen selenide. L-Selenocysteine + Reduced acceptor <=> Hydrogen selenide + L-Alanine + Acceptor (R03599, EC 4.4.1.16). Catalysed by cysteine desulfurase / selenocysteine lyase: A3UG_09420.
Hydrogen selenide => Selenophosphoric acid. ATP + Hydrogen selenide + H2O <=> AMP + Selenophosphoric acid + Orthophosphate (R03595, EC 2.7.9.3). Catalysed by selenide, water dikinase: A3UG_08950.
Selenate => Adenylyl selenate. ATP + Selenate <=> Diphosphate + Adenylyl selenate (R04929, EC 2.7.7.4). Catalysed by sulfate adenylyltransferase subunit 1: cysN (A3UG_18030); sulfate adenylyltransferase subunit 2: A3UG_18035.
Se-Methyl-L-selenocysteine => Methaneselenol. Se-Methyl-L-selenocysteine + H2O <=> Pyruvate + Ammonia + Methaneselenol (R09366, EC 4.4.1.1). Catalysed by cystathionine gamma-lyase: A3UG_09445.
L-Selenocysteine => L-Selenocystathionine. O-Phosphorylhomoserine + L-Selenocysteine <=> L-Selenocystathionine + Orthophosphate (R04944, EC 2.5.1.48). Catalysed by cystathionine gamma-synthase: A3UG_22400.
L-Selenocystathionine => Selenohomocysteine. L-Selenocystathionine + H2O <=> Selenohomocysteine + Ammonia + Pyruvate (R04941, EC 4.4.1.13). Catalysed by cysteine-S-conjugate beta-lyase: A3UG_19205; cysteine-S-conjugate beta-lyase: A3UG_09745.
Selenohomocysteine => L-Selenomethionine. Selenohomocysteine + 5-Methyltetrahydropteroyltri-L-glutamate <=> L-Selenomethionine + Tetrahydropteroyltri-L-glutamate (R09365, EC 2.1.1.13, 2.1.1.14). Catalysed by 5-methyltetrahydrofolate--homocysteine methyltransferase: metH (A3UG_01355); 5-methyltetrahydropteroyltriglutamate--homocysteine methyltransferase: A3UG_10685, A3UG_22030.
L-Selenomethionine => Methaneselenol. L-Selenomethionine + H2O <=> Methaneselenol + Ammonia + 2-Oxobutanoate (R04770, EC 4.4.1.1). Catalysed by cystathionine gamma-lyase: A3UG_09445.
L-Selenomethionine => Selenomethionyl-tRNA(Met). ATP + L-Selenomethionine + tRNA(Met) <=> AMP + Diphosphate + Selenomethionyl-tRNA(Met) (R04773, EC 6.1.1.10). Catalysed by methionyl-tRNA synthetase: metG (A3UG_15440).
L-Selenocysteine => L-Selenocystathionine. O-Succinyl-L-homoserine + L-Selenocysteine <=> L-Selenocystathionine + Succinate (R04946, EC 2.5.1.48). Catalysed by cystathionine gamma-synthase: A3UG_22400.
Selenate => Selenite. Selenite + H2O + Ferricytochrome c <=> Selenate + Ferrocytochrome c (R07229, EC 1.97.1.9). Catalysed by Tat-targeted selenate reductase subunit YnfE: A3UG_10175.
